Exchange and demand reactions in Gardnerella vaginalis
Subsystem of 2702.517 (emmamglass/bacterialvaginosis_interactions), a genome-scale metabolic model of Gardnerella vaginalis. It holds 68 reactions.

Boundary reactions, extracellular, both ways: Tetradecenoyl-CoA; L-met-L-ala; Selenite; Cl-; fe3; tetracosanoate; Co3+; Farnesyldiphosphate; Farnesylfarnesylgeraniol; Selenocysteine; Tetrathionate; Oxaloacetate; dAMP; TPP; Malonyl-CoA; fructoselysine; hexadecanoyl-acp; Ala-Ala; L-alanine-D-glutamate-meso-2,6-diaminoheptanedioate-D-alanine; Ca2+; Sphinganine 1-phosphate; UDP-N-acetylglucosamine; L-ala-L-leu; L-ala-L-gln; 3MOP; 5-Methyltetrahydrofolate; K+; Dethiobiotin; Acetyl-ACP; Celloheptaose; FADH2; Mn2+; L-Prolinylglycine; Catechol; Na+; 3-Methyl-2-oxobutanoate; L-ala-L-his; Mg; Supraene; Citrate; Sulfite; H2O; methymenaquinol 7; H+; L-Alanine; L-Arginine; L-Asparagine; L-Aspartate; L-Cysteine; L-Glutamine; L-Glutamate; Glycine; L-Histidine; L-Isoleucine; L-Leucine; L-Lysine; L-Methionine; L-Phenylalanine; L-Proline; L-Serine; L-Threonine; L-Tryptophan; L-Tyrosine; L-Valine; D-Glucose; Co2+; Fe2+.
Boundary reactions, cytosol, leaves the system: Biomass.